# Biosynthesis of nucleotide sugars - Halioxenophilus aromaticivorans
KEGG pathway haro01250
Organism: Halioxenophilus aromaticivorans (Prokaryotes > Bacteria > other Gammaproteobacteria > Halioxenophilus)
Projected from a reference pathway through KEGG orthologs, so not all of it need apply to this organism.
Only part of this genome's gene assignments is listed here.
Class: Pathway map

[UDP-MurNAc biosynthesis, Fru-6P => UDP-MurNAc (module M00995, complete in this genome)]
Step 1: D-Fructose 6-phosphate => D-Glucosamine 6-phosphate. L-Glutamine + D-Fructose 6-phosphate <=> L-Glutamate + D-Glucosamine 6-phosphate (R00768, EC 2.6.1.16). Catalysed by glutamine---fructose-6-phosphate transaminase (isomerizing): glmS (R50071_50300).
Step 2: D-Glucosamine 6-phosphate => alpha-D-Glucosamine 1-phosphate. alpha-D-Glucosamine 1-phosphate <=> D-Glucosamine 6-phosphate (R02060, EC 5.4.2.10). Catalysed by phosphoglucosamine mutase: glmM (R50071_09600).
Step 3: alpha-D-Glucosamine 1-phosphate => N-Acetyl-alpha-D-glucosamine 1-phosphate. Acetyl-CoA + alpha-D-Glucosamine 1-phosphate <=> CoA + N-Acetyl-alpha-D-glucosamine 1-phosphate (R05332, EC 2.3.1.157). Catalysed by bifunctional UDP-N-acetylglucosamine pyrophosphorylase / glucosamine-1-phosphate N-acetyltransferase: glmU (R50071_50310).
Step 4: N-Acetyl-alpha-D-glucosamine 1-phosphate => UDP-N-acetyl-alpha-D-glucosamine. UTP + N-Acetyl-alpha-D-glucosamine 1-phosphate <=> Diphosphate + UDP-N-acetyl-alpha-D-glucosamine (R00416, EC 2.7.7.23). Catalysed by bifunctional UDP-N-acetylglucosamine pyrophosphorylase / glucosamine-1-phosphate N-acetyltransferase: glmU.
Step 5: UDP-N-acetyl-alpha-D-glucosamine => UDP-N-acetyl-3-(1-carboxyvinyl)-D-glucosamine. Phosphoenolpyruvate + UDP-N-acetyl-alpha-D-glucosamine <=> UDP-N-acetyl-3-(1-carboxyvinyl)-D-glucosamine + Orthophosphate (R00660, EC 2.5.1.7). Catalysed by UDP-N-acetylglucosamine 1-carboxyvinyltransferase: murA (R50071_35670).
Step 6: UDP-N-acetyl-3-(1-carboxyvinyl)-D-glucosamine => UDP-N-acetylmuramate. UDP-N-acetylmuramate + NAD+ <=> UDP-N-acetyl-3-(1-carboxyvinyl)-D-glucosamine + NADH + H+ (R03191, EC 1.3.1.98). Catalysed by UDP-N-acetylmuramate dehydrogenase: murB (R50071_26530). Alternatively: UDP-N-acetylmuramate + NADP+ <=> UDP-N-acetyl-3-(1-carboxyvinyl)-D-glucosamine + NADPH + H+ (R03192, EC 1.3.1.98). Catalysed by UDP-N-acetylmuramate dehydrogenase: murB.

[dTDP-L-Rha biosynthesis, Glc-1P => dTDP-L-Rha (module M00793, complete in this genome)]
Step 1: D-Glucose 1-phosphate => dTDP-glucose. dTTP + D-Glucose 1-phosphate <=> Diphosphate + dTDP-glucose (R02328, EC 2.7.7.24). Catalysed by glucose-1-phosphate thymidylyltransferase: rfbA (R50071_19810).
Step 2: dTDP-glucose => dTDP-4-oxo-6-deoxy-D-glucose. dTDP-glucose <=> dTDP-4-oxo-6-deoxy-D-glucose + H2O (R06513, EC 4.2.1.46). Catalysed by dTDP-glucose 4,6-dehydratase: rfbB (R50071_19800).
Step 3: dTDP-4-oxo-6-deoxy-D-glucose <=> dTDP-4-dehydro-beta-L-rhamnose (R06514, EC 5.1.3.13). Catalysed by dTDP-4-dehydrorhamnose 3,5-epimerase: rfbC (R50071_41250).
Step 4: dTDP-4-dehydro-beta-L-rhamnose => dTDP-L-rhamnose. dTDP-L-rhamnose + NADP+ <=> dTDP-4-dehydro-beta-L-rhamnose + NADPH + H+ (R02777, EC 1.1.1.133). Catalysed by dTDP-4-dehydrorhamnose reductase: rfbD_1 (R50071_41090), rfbD_2 (R50071_41260).

[UDP-Glc biosynthesis, Glc => UDP-Glc (module M00549, complete in this genome)]
Step 1: alpha-D-Glucose => alpha-D-Glucose 6-phosphate. Reaction R01786 or R02189.
Step 2: alpha-D-Glucose 6-phosphate => D-Glucose 1-phosphate. D-Glucose 1-phosphate <=> alpha-D-Glucose 6-phosphate (R00959, EC 5.4.2.2). Catalysed by phosphoglucomutase: pgm (R50071_11830).
Step 3: D-Glucose 1-phosphate => UDP-glucose. UTP + D-Glucose 1-phosphate <=> Diphosphate + UDP-glucose (R00289, EC 2.7.7.9). Catalysed by UTP--glucose-1-phosphate uridylyltransferase: galU (R50071_41020).

[CMP-KDO biosynthesis, ribulose-5P => CMP-KDO (module M00063, partly present)]
Step 1: D-Ribulose 5-phosphate => D-Arabinose 5-phosphate. D-Arabinose 5-phosphate <=> D-Ribulose 5-phosphate (R01530, EC 5.3.1.13). Catalysed by arabinose-5-phosphate isomerase: kdsD (R50071_35700).
Step 2: D-Arabinose 5-phosphate => 3-Deoxy-D-manno-octulosonate 8-phosphate. 3-Deoxy-D-manno-octulosonate 8-phosphate + Orthophosphate <=> Phosphoenolpyruvate + D-Arabinose 5-phosphate + H2O (R03254, EC 2.5.1.55). Catalysed by 2-dehydro-3-deoxyphosphooctonate aldolase (KDO 8-P synthase): kdsA (R50071_31740).
Step 3: 3-Deoxy-D-manno-octulosonate 8-phosphate => 3-Deoxy-D-manno-octulosonate. Reaction R03350.
Step 4: 3-Deoxy-D-manno-octulosonate => CMP-3-deoxy-D-manno-octulosonate. CTP + 3-Deoxy-D-manno-octulosonate <=> Diphosphate + CMP-3-deoxy-D-manno-octulosonate (R03351, EC 2.7.7.38). Catalysed by 3-deoxy-manno-octulosonate cytidylyltransferase (CMP-KDO synthetase): kdsB (R50071_26550).

[GDP-DDmanHep biosynthesis, sedoheptulose-7P => GDP-DDmanHep (module M01028, partly present)]
Step 1: Sedoheptulose 7-phosphate <=> D-glycero-alpha-D-manno-Heptose 7-phosphate (R09769, EC 5.3.1.28). Catalysed by D-sedoheptulose 7-phosphate isomerase: R50071_14200.
Step 2: D-glycero-alpha-D-manno-Heptose 7-phosphate => D-glycero-alpha-D-manno-Heptose 1,7-bisphosphate. Reaction R09770.
Step 3: D-glycero-alpha-D-manno-Heptose 1,7-bisphosphate => D-glycero-alpha-D-manno-Heptose 1-phosphate. D-glycero-alpha-D-manno-Heptose 1,7-bisphosphate + H2O <=> D-glycero-alpha-D-manno-Heptose 1-phosphate + Orthophosphate (R09771, EC 3.1.3.83). Catalysed by D-glycero-D-manno-heptose 1,7-bisphosphate phosphatase: gmhB (R50071_00160).
Step 4: D-glycero-alpha-D-manno-Heptose 1-phosphate => GDP-D-glycero-alpha-D-manno-heptose. Reaction R09772.

[Further reactions]
* UDP-N-acetyl-alpha-D-glucosamine => UDP-2-acetamido-4-dehydro-2,6-dideoxyglucose. UDP-N-acetyl-alpha-D-glucosamine <=> UDP-2-acetamido-4-dehydro-2,6-dideoxyglucose + H2O (R10266, EC 4.2.1.135). Catalysed by UDP-N-acetylglucosamine 4,6-dehydratase: R50071_19790.
* Sedoheptulose 7-phosphate <=> D-glycero-beta-D-manno-Heptose 7-phosphate (R05645, EC 5.3.1.28). Catalysed by D-sedoheptulose 7-phosphate isomerase: R50071_14200.
* D-glycero-beta-D-manno-Heptose 1,7-bisphosphate => D-glycero-beta-D-manno-Heptose 1-phosphate. D-glycero-beta-D-manno-Heptose 1,7-bisphosphate + H2O <=> D-glycero-beta-D-manno-Heptose 1-phosphate + Orthophosphate (R05647, EC 3.1.3.82). Catalysed by D-glycero-D-manno-heptose 1,7-bisphosphate phosphatase: gmhB.
* D-Glucose 1-phosphate => CDP-glucose. CTP + D-Glucose 1-phosphate <=> Diphosphate + CDP-glucose (R00956, EC 2.7.7.33). Catalysed by glucose-1-phosphate cytidylyltransferase: rfbF (R50071_39240).
* UDP-N-acetyl-alpha-D-glucosamine => UDP-N-acetyl-2-amino-2-deoxy-D-glucuronate. UDP-N-acetyl-alpha-D-glucosamine + 2 NAD+ + H2O <=> UDP-N-acetyl-2-amino-2-deoxy-D-glucuronate + 2 NADH + 2 H+ (R00421, EC 1.1.1.136). Catalysed by UDP-N-acetyl-D-glucosamine dehydrogenase: wbpA (R50071_14600).
* D-Mannose 6-phosphate <=> D-Mannose 1-phosphate (R01818, EC 5.4.2.8). Catalysed by phosphomannomutase: cpsG (R50071_41010).
* N-Acetylmuramic acid 6-phosphate => N-Acetylmuramate. N-Acetylmuramic acid 6-phosphate + H2O <=> N-Acetylmuramate + Orthophosphate (R11785, EC 3.1.3.105). Catalysed by N-acetyl-D-muramate 6-phosphate phosphatase: mupP (R50071_19640).
* UDP-glucose <=> UDP-alpha-D-galactose (R00291, EC 5.1.3.2). Catalysed by UDP-glucose 4-epimerase: galE (R50071_09120).
* alpha-D-Glucose 6-phosphate <=> D-Fructose 6-phosphate (R13199, EC 5.3.1.9). Catalysed by glucose-6-phosphate isomerase: pgi (R50071_40990).
* D-Fructose => D-Fructose 6-phosphate. ATP + D-Fructose <=> ADP + D-Fructose 6-phosphate (R00760, EC 2.7.1.4). Catalysed by fructokinase: mak (R50071_40490).

[Modules complete in this genome]
* UDP-Glc biosynthesis, Glc => UDP-Glc (M00549)
* dTDP-L-Rha biosynthesis, Glc-1P => dTDP-L-Rha (M00793)
* UDP-GlcNAc biosynthesis, prokaryotes, Fru-6P => UDP-GlcNAc (M00909)
* UDP-MurNAc biosynthesis, Fru-6P => UDP-MurNAc (M00995)
* UDP-MurNAc biosynthesis, anhMurNAc => UDP-MurNAc (M00996)
* GDP-Man biosynthesis, Fru-6P => GDP-Man (M01000)
